bin.5.strict (franciscozorrilla/metaGEM): genome-scale metabolic model of an organism or community that the file does not name
File bin.5.strict.xml in the GitHub repository franciscozorrilla/metaGEM.
Description: This model was built with CarveMe version 1.2.2

The model has 699 reactions, 601 metabolites and 121 genes. Metabolites by compartment: cytosol 457, extracellular space 96, periplasm 48.
The model file names no subsystems; reactions are grouped by the subsystem or pathway that their identifiers have in BiGG, VMH, KEGG or MetaCyc, so a group may be only a fragment of its pathway.

Subsystems (reactions, genes):
- Exchange and demand reactions: 95, 0
- Cell Envelope Biosynthesis: 84, 11
- Transport: 58, 12
- Cofactor and Prosthetic Group Biosynthesis: 51, 12
- Transport, Inner Membrane: 35, 6
- Nucleotide Salvage Pathway: 29, 7
- Glycerophospholipid metabolism: 28, 1
- Alternate Carbon Metabolism: 24, 11
- Transport, extracellular: 24, 3
- Lipopolysaccharide Biosynthesis / Recycling: 18, 1
- Tyrosine, Tryptophan, and Phenylalanine Metabolism: 17, 3
- Valine, leucine, and isoleucine metabolism: 15, 6
- Purine and Pyrimidine Biosynthesis: 14, 6
- Glycolysis / Gluconeogenesis: 14, 9
- Methionine Metabolism: 12, 5
- Transport, Outer Membrane Porin: 10, 0
- Inorganic Ion Transport and Metabolism: 10, 5
- Reactions with no subsystem: 9, 5
- Arginine and proline metabolism: 8, 3
- Threonine and Lysine Metabolism: 8, 3
- Histidine metabolism: 8, 3
- Citric Acid Cycle: 7, 4
- Pentose phosphate pathway: 7, 3
- Membrane Lipid Metabolism: 6, 1
- Pyruvate metabolism: 5, 5
- Amino acids and related molecules: 5, 1
- Oxidative Phosphorylation: 5, 2
- Folate Metabolism: 5, 2
- Tyrosine metabolism: 4, 0
- Cysteine Metabolism: 4, 5
- Alanine and Aspartate Metabolism: 4, 4
- Aromatic Compound degradation: 4, 0
- Carbohydrates and related molecules: 3, 1
- Fatty acid synthesis: 3, 2
- Pyrimidine catabolism: 3, 1
- Fatty Acid Metabolism: 3, 0
- Galactose metabolism: 3, 1
- Vitamins and Cofactor Biosynthesis: 3, 1
- PHAs Metabolism: 2, 0
- Starch metabolism: 2, 1
- Other Amino Acid Metabolism: 2, 1
- Nucleotides: 2, 1
- Glycine and Serine Metabolism: 2, 1
- Glutamate metabolism: 2, 2
- Nitrogen metabolism: 2, 1
- Nucleotides and nucleic acids: 2, 1
- NAD Metabolism: 2, 1
- Biomass and maintenance functions: 2, 2
- Anaplerotic Reactions: 2, 1
- Sulfur metabolism: 2, 0
- Benzoate degradation: 1, 0
- Aminosugars metabolism: 1, 0
- Propanoate metabolism: 1, 1
- IMP Biosynthesis: 1, 0
- beta-Alanine metabolism: 1, 0
- Glycine, serine and threonine metabolism: 1, 0
- Purine metabolism: 1, 0
- Phenylacetyl-CoA pathway: 1, 0
- DGLU transport: 1, 0
- Nitrite metabolism: 1, 1
- Butanoate metabolism: 1, 0
- Energy Metabolism: 1, 0
- Citrate cycle (TCA cycle): 1, 0
- Lipids: 1, 2
- Nucleotide Metabolism: 1, 1
- Inositol Metabolism: 1, 0
- Starch and sucrose metabolism: 1, 0
- Nitrate Reduction Pathway: 1, 0
- ORN transport: 1, 1
- TCA cycle: 1, 1
- Phenylalanine metabolism: 1, 2
- Amino Acid Metabolism: 1, 0
- Central Metabolism: 1, 1
- Pentose and glucuronate interconversions: 1, 0
- Cofactor and Prosthetic Group Metabolism: 1, 1
- Pyrimidine metabolism: 1, 0
- Thiamine metabolism: 1, 0
- Tryptophan metabolism: 1, 1
- Aminosugar metabolism: 1, 1
- ATP-driven transport: 1, 0

Biomass reaction Biomass reaction: 0.000215957 10-Formyltetrahydrofolate + 0.497466 L-Alanine + 0.000215957 S-Adenosyl-L-methionine + 0.286451 L-Arginine + 0.233442 L-Asparagine + 0.233442 L-Aspartate + 52.4155 ATP + 0.00504062 Calcium + 0.00504062 Chloride + 0.000557809 Coenzyme A + 9.68419e-05 Co2+ + 0.129292 CTP + 0.000686609 Cu2+ + 0.0886878 L-Cysteine + 0.0253397 DATP + 0.0261638 DCTP + 0.0261638 DGTP + 0.0253397 DTTP + 0.000215957 Flavin adenine dinucleotide oxidized + 0.00650293 Fe2+ + 0.00756142 Fe3+ + 0.254849 L-Glutamine + 0.254849 L-Glutamate + 0.59329 Glycine + 0.208303 GTP + 47.0666 H2O + 0.0917461 L-Histidine + 0.281354 L-Isoleucine + 0.189029 Potassium + 0.436303 L-Leucine + 0.332324 L-Lysine + 0.148832 L-Methionine + 0.00840103 Magnesium + 0.000215957 5,10-Methylenetetrahydrofolate + 0.000669178 Mn2+ + 9.68419e-05 Menaquinol 8 + 0.00177318 Nicotinamide adenine dinucleotide + 0.000432883 Nicotinamide adenine dinucleotide phosphate + 0.179414 L-Phenylalanine + 0.214074 L-Proline + 0.000215957 Pyridoxal 5'-phosphate + 0.000215957 Riboflavin + 0.208977 L-Serine + 0.004201 Sulfate + 0.000215957 5,6,7,8-Tetrahydrofolate + 0.000215957 Thiamine diphosphate + 0.245675 L-Threonine + 0.0550478 L-Tryptophan + 0.133541 L-Tyrosine + 0.0968419 Undecaprenyl-diphospho-N-acetylmuramoyl-(N-acetylglucosamine)-L-ala-D-glu-meso-2,6-diaminopimeloyl-D-ala-D-ala + 0.139553 UTP + 0.409798 L-Valine + 0.000330231 Zinc => 52.2462 ADP + 52.2462 H+ + 52.242 Phosphate + 0.749462 Diphosphate